Viral life cycle - HIV-1 - Shewanella baltica OS678
KEGG pathway sbt03250
Organism: Shewanella baltica OS678 (Prokaryotes > Bacteria > other Gammaproteobacteria > Shewanella)
The steps and any description are KEGG's general ones. This genome's genes are matched to them by orthology.
Class: Genetic Information Processing > Information processing in viruses

Genes
- Sbal678_1386: peptidyl-prolyl cis-trans isomerase cyclophilin type [K03767; EC 5.2.1.8]
- Sbal678_3748: peptidyl-prolyl cis-trans isomerase cyclophilin type [K03767; EC 5.2.1.8]
